One subsystem of filtered-Reactions.tbl (DriesClose/Validation-PaRMMoSaHN), a genome-scale metabolic model of an organism or community that the file does not name: 19 reactions and 2 genes.

- CoA + 3-Oxoadipyl-CoA => Acetyl-CoA + Succinyl-CoA in the cytosol. Succinyl-CoA:acetyl-CoA C-acyltransferase (EC 2.3.1.9, 2.3.1.16), encoded by HFBJIN_02335 or HFBJIN_18645.
- Acetyl-CoA + Propionyl-CoA <=> CoA + 2-Methylacetoacetyl-CoA in the cytosol. acetyl-CoA:propanoyl-CoA 2-C-acetyltransferase (EC 2.3.1.9, 2.3.1.16), encoded by HFBJIN_02335 or HFBJIN_18645.
- Acetyl-CoA + Butyryl-CoA <=> CoA + 3-Oxohexanoyl-CoA in the cytosol. butanoyl-CoA:acetyl-CoA C-butanoyltransferase (EC 2.3.1.9, 2.3.1.16), encoded by HFBJIN_02335 or HFBJIN_18645.
- Acetyl-CoA + Octanoyl-CoA <=> CoA + 3-Oxodecanoyl-CoA in the cytosol. Octanoyl-CoA:acetyl-CoA C-acyltransferase (EC 2.3.1.9, 2.3.1.16), encoded by HFBJIN_02335 or HFBJIN_18645.
- Acetyl-CoA + Myristoyl-CoA <=> CoA + 3-Oxopalmitoyl-CoA in the cytosol. myristoyl-CoA:acetylCoA C-myristoyltransferase (EC 2.3.1.9, 2.3.1.16), encoded by HFBJIN_02335 or HFBJIN_18645.
- Acetyl-CoA + Decanoyl-CoA <=> CoA + 3-Oxododecanoyl-CoA in the cytosol. Decanoyl-CoA:acetyl-CoA C-acyltransferase (EC 2.3.1.9, 2.3.1.16), encoded by HFBJIN_02335 or HFBJIN_18645.
- Acetyl-CoA + Hexanoyl-CoA <=> CoA + 3-Oxooctanoyl-CoA in the cytosol. Hexanoyl-CoA:acetyl-CoA C-acyltransferase (EC 2.3.1.9, 2.3.1.16), encoded by HFBJIN_02335 or HFBJIN_18645.
- CoA + Benzoyl acetyl-CoA <=> H+ + Acetyl-CoA + Benzoyl-CoA in the cytosol. rxn03796 (EC 2.3.1.9, 2.3.1.16), encoded by HFBJIN_02335 or HFBJIN_18645.
- Acetyl-CoA + Acyl-CoA <=> CoA + 3-Oxoacyl-CoA in the cytosol. Acyl-CoA:acetyl-CoA C-acyltransferase (EC 2.3.1.9, 2.3.1.16), encoded by HFBJIN_02335 or HFBJIN_18645.
- Acetyl-CoA + Lauroyl-CoA <=> CoA + 3-Oxotetradecanoyl-CoA in the cytosol. Lauroyl-CoA:acetyl-CoA C-acyltransferase (EC 2.3.1.9, 2.3.1.16), encoded by HFBJIN_02335 or HFBJIN_18645.
- Acetyl-CoA + OPC6-CoA <=> CoA + 3-Oxo-OPC8-CoA in the cytosol. rxn07681 (EC 2.3.1.9, 2.3.1.16), encoded by HFBJIN_02335 or HFBJIN_18645.
- Acetyl-CoA + OPC4-CoA <=> CoA + 3-Oxo-OPC6-CoA in the cytosol. rxn07685 (EC 2.3.1.9, 2.3.1.16), encoded by HFBJIN_02335 or HFBJIN_18645.
- Acetyl-CoA + (+)-7-Isojasmonic acid CoA <=> CoA + 3-Oxo-OPC4-CoA in the cytosol. rxn07689 (EC 2.3.1.9, 2.3.1.16), encoded by HFBJIN_02335 or HFBJIN_18645.
- Acetyl-CoA + (4Z,7Z,10Z,13Z,16Z,19Z)-Docosahexaenoyl-CoA <=> CoA + (6Z,9Z,12Z,15Z,18Z,21Z)-3-Oxotetracosahexa-6,9,12,15,18,21-enoyl-CoA in the cytosol. rxn07727 (EC 2.3.1.9, 2.3.1.16), encoded by HFBJIN_02335 or HFBJIN_18645.
- Acetyl-CoA + (4Z,7Z,10Z,13Z,16Z)-Docosapentaenoyl-CoA <=> CoA + (6Z,9Z,12Z,15Z,18Z)-3-Oxotetracosapenta-6,9,12,15,18-enoyl-CoA in the cytosol. rxn07743 (EC 2.3.1.9, 2.3.1.16), encoded by HFBJIN_02335 or HFBJIN_18645.
- CoA + 7-Methyl-3-oxo-6-octenoyl-CoA <=> Acetyl-CoA + 5-Methylhex-4-enoyl-CoA in the cytosol. 7-methyl-3-oxo-6-octenoyl-CoA:acetyl-CoA C-acyltransferase (EC 2.3.1.9, 2.3.1.16), encoded by HFBJIN_02335 or HFBJIN_18645.
- CoA + 5-Methyl-3-oxo-4-hexenoyl-CoA <=> H+ + Acetyl-CoA + Dimethylacryloyl-CoA in the cytosol. 3-methylcrotonyl-CoA:acetyl-CoA C-acyltransferase (EC 2.3.1.9, 2.3.1.16), encoded by HFBJIN_02335 or HFBJIN_18645.
- CoA + 3alpha,7alpha-Dihydroxy-5beta-24-oxocholestanoyl-CoA => Propionyl-CoA + Chenodeoxyglycocholoyl-CoA in the cytosol. acetyl-CoA C-acyltransferase, putative / 3-ketoacyl-CoA thiolase, putative (EC 2.3.1.9, 2.3.1.16), encoded by HFBJIN_02335 or HFBJIN_18645.
- CoA + 3-Oxostearoyl-CoA => H+ + Acetyl-CoA + Palmitoyl-CoA in the cytosol. 3-ketoacyl-CoA thiolase (EC 2.3.1.9, 2.3.1.16), encoded by HFBJIN_02335 or HFBJIN_18645.

Subsystem: 4-hydroxybenzoate biosynthesis III (plants)